160 (SBRG/bigg_models): Transport
Organism: an organism or community that the file does not name
34 reactions and 15 genes.

1. Octadecenoate transport via proton symport
   H+ [periplasm] + octadecenoate (n-C18:1) [periplasm] → octadecenoate (n-C18:1) [cytosol] + H+ [cytosol]
   Genes: SBO_2388

2. GLYBt6pp
   H+ [periplasm] + Glycine betaine [periplasm] ⇌ H+ [cytosol] + Glycine betaine [cytosol]
   Genes: SBO_4138

3. Hexadecanoate transport via proton symport
   Hexadecanoate (n-C16:0) [periplasm] + H+ [periplasm] → Hexadecanoate (n-C16:0) [cytosol] + H+ [cytosol]
   Genes: SBO_2382

4. 1-deoxy-d-xyluose transport
   1-deoxy-D-xylulose [extracellular] ⇌ 1-deoxy-D-xylulose [periplasm]
   Genes: SBO_0247 or SBO_1689 or SBO_2092

5. Chitobiose transport via PTS
   Chitobiose [periplasm] + Phosphoenolpyruvate [cytosol] → Pyruvate [cytosol] + chitobiose-6-phosphate [cytosol]
   Genes: chbA and SBO_1352 and chbC and SBO_2439 and SBO_2440 Closed in the default model.

6. Nicotinamide riboside transport
   N-Ribosylnicotinamide [periplasm] → N-Ribosylnicotinamide [cytosol]
   Genes: SBO_0606

7. Octadecanoate transport via proton symport
   octadecanoate (n-C18:0) [periplasm] + H+ [periplasm] → octadecanoate (n-C18:0) [cytosol] + H+ [cytosol]
   Genes: SBO_2388

8. L-gulonate transport
   L-gulonate [extracellular] ⇌ L-gulonate [periplasm]
   Genes: SBO_0247 or SBO_1689 or SBO_2092

9. Tetradecanoate transport via proton symport
   tetradecanoate (n-C14:0) [periplasm] + H+ [periplasm] → tetradecanoate (n-C14:0) [cytosol] + H+ [cytosol]
   Genes: SBO_2389

10. Dodecanoate transport via proton symport
   Dodecanoate (n-C12:0) [periplasm] + H+ [periplasm] → Dodecanoate (n-C12:0) [cytosol] + H+ [cytosol]
   Genes: SBO_2389

11. Myo-inositol transport
   myo-Inositol [periplasm] + H+ [periplasm] → myo-Inositol [cytosol] + H+ [cytosol]

12. INSTt2r
   H+ [extracellular] + myo-Inositol [extracellular] ⇌ myo-Inositol [cytosol] + H+ [cytosol]

13. Tricarballylate transport into periplasm
   tricarballylate [extracellular] → tricarballylate [periplasm]

14. L-leucine transport in via sodium symport
   Sodium [periplasm] + L-Leucine [periplasm] ⇌ Sodium [cytosol] + L-Leucine [cytosol]
   Genes: SBO_0295

15. 4-hydroxy-L-threonine transport
   4-Hydroxy-L-threonine [extracellular] ⇌ 4-Hydroxy-L-threonine [periplasm]
   Genes: SBO_0247 or SBO_1689 or SBO_2092

16. Butyrate transport via proton symport, reversible (periplasm)
   H+ [periplasm] + Butyrate (n-C4:0) [periplasm] ⇌ H+ [cytosol] + Butyrate (n-C4:0) [cytosol]

17. Indole transport via proton symport, irreversible (periplasm)
   Indole [cytosol] + H+ [cytosol] → Indole [periplasm] + H+ [periplasm]
   Genes: SBO_0363

18. 3-(3-hydroxyphenyl)propionate transport via proton symport, reversible (periplasm)
   H+ [periplasm] + 3-(3-hydroxy-phenyl)propionate [periplasm] ⇌ H+ [cytosol] + 3-(3-hydroxy-phenyl)propionate [cytosol]

19. Cytosine transport in via proton symport (periplasm)
   Cytosine [periplasm] + H+ [periplasm] → Cytosine [cytosol] + H+ [cytosol]

20. D-galactonate transport via proton symport (periplasm)
   D-Galactonate [periplasm] + H+ [periplasm] → D-Galactonate [cytosol] + H+ [cytosol]

21. 5-Dehydro-D-gluconate transport via proton symport, reversible (periplasm)
   H+ [periplasm] + 5-Dehydro-D-gluconate [periplasm] ⇌ H+ [cytosol] + 5-Dehydro-D-gluconate [cytosol]

22. L-xylulose transport in via proton symport (periplasm)
   H+ [periplasm] + L-Xylulose [periplasm] → L-Xylulose [cytosol] + H+ [cytosol]

23. D-allose transport via ABC system (periplasm)
   H2O [cytosol] + D-Allose [periplasm] + ATP [cytosol] → Phosphate [cytosol] + ADP [cytosol] + H+ [cytosol] + D-Allose [cytosol]

24. S-methylmethionine permease (periplasm)
   H+ [periplasm] + S-Methyl-L-methionine [periplasm] → H+ [cytosol] + S-Methyl-L-methionine [cytosol]

25. Cyanate transport via proton symport (periplasm)
   Cyanate [periplasm] + H+ [periplasm] → H+ [cytosol] + Cyanate [cytosol]

26. Shikimate transport in via proton symport (periplasm)
   H+ [periplasm] + Shikimate [periplasm] → H+ [cytosol] + Shikimate [cytosol]

27. URAt2rpp
   Uracil [periplasm] + H+ [periplasm] ⇌ Uracil [cytosol] + H+ [cytosol]

28. Acetoacetate transport via proton symport  (periplasm)
   H+ [periplasm] + Acetoacetate [periplasm] ⇌ H+ [cytosol] + Acetoacetate [cytosol]

29. CYTDt2rpp
   Cytidine [periplasm] + H+ [periplasm] ⇌ Cytidine [cytosol] + H+ [cytosol]

30. Lactose transport via proton symport (periplasm)
   Lactose [periplasm] + H+ [periplasm] ⇌ Lactose [cytosol] + H+ [cytosol]

31. Xanthosine transport via proton symport (periplasm)
   Xanthosine [periplasm] + H+ [periplasm] ⇌ Xanthosine [cytosol] + H+ [cytosol]

32. L-idonate transport via proton symport, reversible (periplasm), EC 3.6.3
   H+ [periplasm] + L-Idonate [periplasm] ⇌ L-Idonate [cytosol] + H+ [cytosol]

33. URIt2rpp
   H+ [periplasm] + Uridine [periplasm] ⇌ H+ [cytosol] + Uridine [cytosol]

34. 3-hydroxycinnamic acid transport via proton symport, reversible (periplasm)
   3-hydroxycinnamic acid [periplasm] + H+ [periplasm] ⇌ 3-hydroxycinnamic acid [cytosol] + H+ [cytosol]